Lipid Metabolism in an organism or community that the file does not name
Subsystem of SRR9205961.asm1 (Gibbons-Lab/2021_microbiome_course_data), a genome-scale metabolic model of an organism or community that the file does not name. It holds 6 reactions and 4 genes.
The model file names no subsystems; reactions are grouped by the subsystem or pathway that their identifiers have in BiGG, VMH, KEGG or MetaCyc, so a group may be only a fragment of its pathway.

- Sn-Glycero-3-phosphocholine + H2O => Choline + Glycerol 3-phosphate + H+ in the extracellular space. Glycerophosphodiester phosphodiesterase (Glycerophosphocholine), encoded by k141_1_55 or k141_55_16.
- Glycerophosphoglycerol + H2O => Glycerol 3-phosphate + Glycerol + H+ in the extracellular space. Glycerophosphodiester phosphodiesterase (Glycerophosphoethanolamine), encoded by k141_1_55 or k141_55_16.
- Glycerophosphoserine + H2O => Glycerol 3-phosphate + H+ + L-Serine in the extracellular space. Glycerophosphodiester phosphodiesterase (Glycerophosphoserine), encoded by k141_1_55 or k141_55_16.
- Glycerophosphoglycerol [extracellular space] + H2O [cytosol] => Glycerol 3-phosphate [cytosol] + Glycerol [cytosol] + H+ [cytosol]. Glycerophosphodiester phosphodiesterase (Glycerophosphoglycerol), encoded by k141_1_55 or k141_55_16.
- ATP + Glycerol => ADP + Glycerol 3-phosphate + H+ in the cytosol. Glycerol kinase (reversible), encoded by k141_55_76.
- H2O + NAD+ <=> AMP + NMN + 2 H+ in the cytosol. NAD diphosphatase, peroxisomal, encoded by k141_66_108.